SRR9275428.asm1 (Gibbons-Lab/2021_microbiome_course_data): Glycine and Serine Metabolism
Organism: an organism or community that the file does not name
11 reactions and 14 genes.
The model file names no subsystems; reactions are grouped by the subsystem or pathway that their identifiers have in BiGG, VMH, KEGG or MetaCyc, so a group may be only a fragment of its pathway.

reaction | equation | compartment | EC | gene rule | PMID
(S)-alpha-hydroxyglutarate dehydrogenase | (S)-2-Hydroxyglutarate + NAD+ ⇌ 2-Oxoglutarate + H+ + NADH | cytosol | 1.1.1.272, 1.1.1.399 | k141_32_139 | -
Glycerate kinase | ATP + (R)-Glycerate → D-Glycerate 2-phosphate + ADP + H+ | cytosol | 2.7.1.165, 2.7.1.31 | k141_60_90 | -
Homoserine dehydrogenase  NADH   irreversible | L-Aspartate 4-semialdehyde + H+ + NADH → L-Homoserine + NAD+ | cytosol | 1.1.1.3 | k141_41_20 | -
Phosphoglycerate dehydrogenase | 3-Phospho-D-glycerate + NAD+ → 3-Phosphohydroxypyruvate + H+ + NADH | cytosol | 1.1.1.95 | k141_13_92 or k141_32_139 or k141_44_32 or (k141_32_139 and k141_44_32) | -
Phosphoserine transaminase | 3-Phosphohydroxypyruvate + L-Glutamate → 2-Oxoglutarate + O-Phospho-L-serine | cytosol | 2.6.1.52 | k141_49_11 | -
Phosphoserine phosphatase (L-serine) | H2O + O-Phospho-L-serine → Phosphate + L-Serine | cytosol | 3.1.3.3 | k141_26_11 or k141_38_40 or (k141_1_32 and k141_26_11) | -
Glycine hydroxymethyltransferase, reversible | L-Serine + 5,6,7,8-Tetrahydrofolate ⇌ Glycine + H2O + 5,10-Methylenetetrahydrofolate | cytosol | 2.1.2.1 | k141_36_75 | -
L-serine deaminase | L-Serine → Ammonium + Pyruvate | cytosol | 4.3.1.15, 4.3.1.17, 4.3.1.19 | k141_36_60 or k141_9_2 | -
Sarcosine oxidase | H2O + O2 + Sarcosine → Formaldehyde + Glycine + Hydrogen peroxide | cytosol | 1.5.3.1 | - | -
D-serine deaminase | D-Serine → Ammonium + Pyruvate | cytosol | 4.3.1.18 | k141_36_60 | -
L-threonine dehydrogenase | NAD+ + L-Threonine → L-2-Amino-3-oxobutanoate + H+ + NADH | cytosol | 1.1.1.103 | k141_49_26 or k141_59_7 | -

Genes: k141_32_139, k141_36_75, k141_60_90, k141_41_20, k141_13_92, k141_44_32, k141_49_11, k141_26_11, k141_38_40, k141_1_32, k141_36_60, k141_9_2, k141_49_26, k141_59_7